bja00650 in an organism or community that the file does not name
Subsystem of noduleModel (diCenzo-Lab/011_2023_Soybean_FBA), a genome-scale metabolic model of an organism or community that the file does not name. It holds 9 reactions and 14 genes.
The model file names no subsystems; reactions are grouped by the subsystem or pathway that their identifiers have in BiGG, VMH, KEGG or MetaCyc, so a group may be only a fragment of its pathway.

reaction | equation | compartment | EC | gene rule | PMID
Bacteroid_AACOAT | Bacteroid_acac + Bacteroid_atp + Bacteroid_coa → Bacteroid_aacoa + Bacteroid_amp + Bacteroid_ppi | cytosol | - | Bacteroid_bll4282 or Bacteroid_blr4674 | -
Bacteroid_AACOAR | Bacteroid_3hbcoa__R + Bacteroid_nadp ⇌ Bacteroid_aacoa + 2 Bacteroid_h + Bacteroid_nadph | cytosol | - | Bacteroid_bll0225 or Bacteroid_blr3725 | -
Bacteroid_3HBCD | Bacteroid_3hbcoa__R ⇌ Bacteroid_b2coa + Bacteroid_h2o + Bacteroid_h | cytosol | - | Bacteroid_blr7857 | -
Bacteroid_MALH | Bacteroid_mal__D ⇌ Bacteroid_h2o + Bacteroid_male | cytosol | - | - | -
Bacteroid_BDH | Bacteroid_acac + Bacteroid_h + Bacteroid_nadh ⇌ Bacteroid_bhb + Bacteroid_nad | cytosol | - | Bacteroid_blr1488 or Bacteroid_blr7029 | -
Bacteroid_BUTALD | Bacteroid_btal + Bacteroid_coa + Bacteroid_nad → Bacteroid_btcoa + Bacteroid_h + Bacteroid_nadh | cytosol | - | - | -
Bacteroid_BUTOHDy | Bacteroid_btal + Bacteroid_h + Bacteroid_nadph ⇌ Bacteroid_1btol + Bacteroid_nadp | cytosol | - | Bacteroid_bll1384 or Bacteroid_bll2942 or Bacteroid_blr6532 | -
Bacteroid_HC3E | Bacteroid_3hbcoa + Bacteroid_h ⇌ Bacteroid_3hbcoa__R | cytosol | - | Bacteroid_blr1160 or Bacteroid_blr2428 | -
Bacteroid_ME1x_D | Bacteroid_mal__D + Bacteroid_nad → Bacteroid_co2 + Bacteroid_nadh + Bacteroid_pyr | cytosol | - | Bacteroid_blr2916 or Bacteroid_blr6570 | -

Genes: Bacteroid_blr7857, Bacteroid_bll0225, Bacteroid_blr3725, Bacteroid_bll4282, Bacteroid_blr4674, Bacteroid_blr1488, Bacteroid_blr7029, Bacteroid_bll1384, Bacteroid_bll2942, Bacteroid_blr6532, Bacteroid_blr1160, Bacteroid_blr2428, Bacteroid_blr2916, Bacteroid_blr6570